Exchange and demand reactions in Campylobacter coli
Subsystem of 195.3313 (emmamglass/PATHGENN), a genome-scale metabolic model of Campylobacter coli. It holds 51 reactions.

Boundary reactions, extracellular, both ways: Na+; D-Fructose; Deoxyuridine; Thiamin; Cl-; Oxaloacetate; Co2+; Riboflavin; K+; BIOT; Folate; Mg; L-Leucine; Tetrathionate; Citrulline; N2; L-Alanine; Mn2+; Pyridoxol; Guanosine; Phosphate; L-Tyrosine; L-Valine; L-Phenylalanine; PAN; Ca2+; L-Histidine; Nicotinamide; L-Cysteine; L-Tryptophan; Citrate; L-Proline; L-Methionine; Fe2+; Deoxyadenosine; H+; H2O; methymenaquinol 7; Sulfite; L-Arginine; L-Asparagine; L-Aspartate; L-Glutamine; L-Glutamate; Glycine; L-Isoleucine; L-Lysine; L-Serine; L-Threonine; D-Glucose.
Boundary reactions, cytosol, leaves the system: Biomass.